One subsystem of Path2Models BMID000000140238, a genome-scale metabolic model of Edwardsiella ictaluri (strain 93-146): 1 reaction and 2 genes.
The model assigns no subsystems; reactions are grouped by the KEGG pathway of their KEGG reaction, so a group may be only a fragment of its pathway. Arrows are two-way because the pipeline did not curate directions.

reaction | equation | compartment | EC | gene rule | PMID
3-hydroxy-3-(4-methylpent-3-en-1-yl)glutaryl-CoA acetate-lyase (7-methyl-3-oxooct-6-enoyl-CoA-forming) | 4 H(+) + acetate + 7-methyl-3-oxooct-6-enoyl-CoA OK <=> 4 H(+) + 3-hydroxy-3-(4-methylpent-3-en-1-yl)glutaryl-CoA(5-) | intracellular | 4.1.3.26, 4.1.3.4 | NT01EI_1368 or NT01EI_2169 | -

Genes: NT01EI_1368, NT01EI_2169

Subsystem: Geraniol degradation